universe_archaea (cdanielmachado/carveme): Vitamins & Cofactor Biosynthesis
Organism: an organism or community that the file does not name
15 reactions.
The model file names no subsystems; reactions are grouped by the subsystem or pathway that their identifiers have in BiGG, VMH, KEGG or MetaCyc, so a group may be only a fragment of its pathway.

1. 5HBZIDS
   Riboflavin -> 5-hydroxybenzimidazole + Unknown riboflavin degradation product + H+  (cytosol)

2. MNXR85327, EC 3.5.1.90
   Adenosyl cobinamide + H2O <-> Adenosyl-cobyric acid + 1-Aminopropan-2-ol  (cytosol)

3. APPLP
   1-Aminopropan-2-ol + ATP -> ADP + D-1-Aminopropan-2-ol O-phosphate + H+  (cytosol)

4. CBLD
   Cob(I)alamin -> Cobinamide + Unknown degradation product of cbl1 for adocbl-HBI synthesis  (cytosol)

5. DROPPRx
   2 5 Diamino 6 hydroxy 4 5 phosphoribosylamino pyrimidine + H+ + Nicotinamide adenine dinucleotide - reduced -> 2 5 diamino 6 ribitylamino 4 3H pyrimidinone 5 phosphate + Nicotinamide adenine dinucleotide  (cytosol)

6. CF3Ha
   Coenzyme F390 (adenosine) + H2O -> AMP + Coenzyme ferredoxin 420-2 (oxidized) + H+  (cytosol)

7. CF3Sa, EC 2.7.7.
   ATP + Coenzyme ferredoxin 420-2 (oxidized) -> Coenzyme F390 (adenosine) + Diphosphate  (cytosol)

8. CF3Sg, EC 2.7.7.
   Coenzyme ferredoxin 420-2 (oxidized) + GTP -> Coenzyme F390 (guanosine) + Diphosphate  (cytosol)

9. CF3Hg
   Coenzyme F390 (guanosine) + H2O -> Coenzyme ferredoxin 420-2 (oxidized) + GMP + H+  (cytosol)

10. IPDDI3x
   Coenzyme ferredoxin 420-2 (oxidized) + H+ + Isopentenyl diphosphate + Nicotinamide adenine dinucleotide - reduced -> Dimethylallyl diphosphate + Coenzyme ferredoxin 420-2 (reduced) + Nicotinamide adenine dinucleotide  (cytosol)

11. IPDDI3y
   Coenzyme ferredoxin 420-2 (oxidized) + H+ + Isopentenyl diphosphate + Nicotinamide adenine dinucleotide phosphate - reduced -> Dimethylallyl diphosphate + Coenzyme ferredoxin 420-2 (reduced) + Nicotinamide adenine dinucleotide phosphate  (cytosol)

12. MDHi2, EC 1.1.1.299, 1.1.1.37
   H+ + Nicotinamide adenine dinucleotide - reduced + Oxaloacetate -> L-Malate + Nicotinamide adenine dinucleotide  (cytosol)

13. MDHy, EC 1.1.1.299, 1.1.1.82
   L-Malate + Nicotinamide adenine dinucleotide phosphate <-> H+ + Nicotinamide adenine dinucleotide phosphate - reduced + Oxaloacetate  (cytosol)

14. SLDxi2, EC 1.1.1.310
   3-Sulfopyruvate + H+ + Nicotinamide adenine dinucleotide - reduced -> Nicotinamide adenine dinucleotide + Sl L c  (cytosol)

15. SLDy, EC 1.1.1.272
   Nicotinamide adenine dinucleotide phosphate + Sl L c <-> 3-Sulfopyruvate + H+ + Nicotinamide adenine dinucleotide phosphate - reduced  (cytosol)